TRUNC_100 (petemeng/metagenomics-best-practices): assimilatory sulfate reduction II
Organism: an organism or community that the file does not name
4 reactions and 4 genes.

- ATP + Sulfate <=> PPi + APS in the cytosol. ATP:sulfate adenylyltransferase (EC 2.7.7.4), encoded by TRUNC_100__k141_16170_39 and TRUNC_100__k141_16170_40.
- 2 GSH + APS => H+ + AMP + Sulfite + Oxidized glutathione in the cytosol. AMP,sulfite:glutathione-disulfide oxidoreductase (adenosine-5'-phosphosulfate-forming) (EC 1.8.4.9), encoded by TRUNC_100__k141_16170_41.
- 6 H+ + Sulfite + 6 Reducedferredoxin => 3 H2O + H2S + 6 Oxidizedferredoxin in the cytosol. sulphite reductase (EC 1.8.7.1), encoded by TRUNC_100__k141_16170_44.
- ATP + Selenate => H+ + PPi + Adenylylselenate in the cytosol. ATP:selenate adenylyltransferase (EC 2.7.7.4), encoded by TRUNC_100__k141_16170_39 and TRUNC_100__k141_16170_40.